Methane metabolism in Dorea formicigenerans
Subsystem of 39486.0 (lanl/friendlyNets), a genome-scale metabolic model of Dorea formicigenerans. It holds 4 reactions and 5 genes.
The model file names no subsystems; reactions are grouped by the subsystem or pathway that their identifiers have in BiGG, VMH, KEGG or MetaCyc, so a group may be only a fragment of its pathway.

reaction | equation | compartment | EC | gene rule | PMID
rxn04791_c0: S-(hydroxymethyl)glutathione synthase | Formaldehyde + GSH <=> S-(Hydroxymethyl)glutathione | cytosol | 4.4.1.22 | - | -
rxn00545_c0: ATP:D-fructose-6-phosphate 1-phosphotransferase | D-fructose-6-phosphate + ATP => D-fructose-1,6-bisphosphate + ADP + H+ | cytosol | 2.7.1.11 | NQ560_RS14230 [WP_040015637.1] or pfkA [WP_005333280.1] | -
rxn00549_c0: D-Fructose-1,6-bisphosphate 1-phosphohydrolase | H2O + D-fructose-1,6-bisphosphate => Phosphate + D-fructose-6-phosphate | cytosol | 3.1.3.11 | NQ560_RS04855 [WP_040015653.1] or NQ560_RS09365 [WP_005331344.1] | -
rxn00786_c0: D-fructose-1,6-bisphosphate D-glyceraldehyde-3-phosphate-lyase (glycerone-phosphate-forming) | D-fructose-1,6-bisphosphate <=> Glycerone-phosphate + Glyceraldehyde3-phosphate | cytosol | 4.1.2.13 | fba [WP_040015379.1] | -

Genes: NQ560_RS14230, pfkA, NQ560_RS04855, NQ560_RS09365, fba